D-Alanine metabolism in Desulfosporosinus acidiphilus (strain DSM 22704 / JCM 16185 / SJ4)
Subsystem of Path2Models BMID000000142684, a genome-scale metabolic model of Desulfosporosinus acidiphilus (strain DSM 22704 / JCM 16185 / SJ4). It holds 3 reactions and 5 genes.
The model assigns no subsystems; reactions are grouped by the KEGG pathway of their KEGG reaction, so a group may be only a fragment of its pathway. Arrows are two-way because the pipeline did not curate directions.

reaction | equation | compartment | EC | gene rule | PMID
MNXR614_i: D-alanine:D-alanine ligase (ADP-forming) | H(+) + D-alanyl-D-alanine + ADP + phosphate <-> 2 D-alanine zwitterion + ATP | intracellular | 6.3.2.4 | Desaci_2899 | -
MNXR626_i: alanine racemase | D-alanine zwitterion <-> L-alanine zwitterion | intracellular | 5.1.1.1 | Desaci_0737 or Desaci_4651 | -
MNXR6700_i: D-Alanine:poly(ribitol phosphate) ligase (AMP-forming) | H(+) + diphosphate(3-) + AMP + O-D-alanyl-poly(ribitol phosphate) <-> D-alanine zwitterion + poly(ribitol phosphate) + ATP | intracellular | 6.1.1.13 | Desaci_3378 or Desaci_3381 | -